Peptide metabolism in Salmonella enterica subsp enterica serovar Enteritidis str CDC 2010K 1441
Subsystem of AGORA2 Salmonella enterica subsp enterica serovar Enteritidis str CDC 2010K 1441, a genome-scale metabolic model of Salmonella enterica subsp enterica serovar Enteritidis str CDC 2010K 1441, version 2.01. It holds 18 reactions and 7 genes.

1. Hydrolysis of L-alanyl-L-aspartate, EC 3.4.11.23
   L-alanyl-L-aspartate + H2O <-> L-alanine + L-aspartate  (cytosol)
   Genes: SEEE1441_RS30630 or SEEE1441_RS25700 or SEEE1441_RS44255 or SEEE1441_RS31795 or SEEE1441_RS43630 or SEEE1441_RS24440 or (SEEE1441_RS43630 or SEEE1441_RS25950)

2. Hydrolysis of L-alanyl-L-glutamine, EC 3.4.11.23
   L-alanyl-L-glutamine + H2O <-> L-alanine + L-glutamine  (cytosol)
   Genes: SEEE1441_RS30630 or SEEE1441_RS25700 or SEEE1441_RS44255 or SEEE1441_RS31795 or SEEE1441_RS43630 or SEEE1441_RS24440 or (SEEE1441_RS25950 or SEEE1441_RS43630)

3. Hydrolysis of L-alanyl-L-glutamate, EC 3.4.11.23
   L-alanyl-L-glutamate + H2O <-> L-alanine + L-glutamate  (cytosol)
   Genes: SEEE1441_RS30630 or SEEE1441_RS25700 or SEEE1441_RS44255 or SEEE1441_RS31795 or SEEE1441_RS43630 or SEEE1441_RS24440 or (SEEE1441_RS43630 or SEEE1441_RS25950)

4. Hydrolysis of L-alanylglycine, EC 3.4.11.23
   L-alanylglycine + H2O <-> L-alanine + Glycine  (cytosol)
   Genes: SEEE1441_RS30630 or SEEE1441_RS25700 or SEEE1441_RS44255 or SEEE1441_RS31795 or SEEE1441_RS43630 or SEEE1441_RS24440 or (SEEE1441_RS43630 or SEEE1441_RS25950)

5. Hydrolysis of L-alanyl-L-histidine, EC 3.4.11.23
   L-alanyl-L-histidine + H2O <-> L-alanine + L-histidine  (cytosol)
   Genes: SEEE1441_RS30630 or SEEE1441_RS25700 or SEEE1441_RS44255 or SEEE1441_RS31795 or SEEE1441_RS43630 or SEEE1441_RS24440 or (SEEE1441_RS43630 or SEEE1441_RS25950)

6. Hydrolysis of L-alanyl-L-leucine, EC 3.4.11.23
   L-alanyl-L-leucine + H2O <-> L-alanine + L-leucine  (cytosol)
   Genes: SEEE1441_RS30630 or SEEE1441_RS25700 or SEEE1441_RS44255 or SEEE1441_RS31795 or SEEE1441_RS43630 or SEEE1441_RS24440 or (SEEE1441_RS25950 or SEEE1441_RS43630)

7. Hydrolysis of L-alanyl-L-threonine, EC 3.4.11.23
   L-alanyl-L-threonine + H2O <-> L-alanine + L-threonine  (cytosol)
   Genes: SEEE1441_RS30630 or SEEE1441_RS25700 or SEEE1441_RS44255 or SEEE1441_RS31795 or SEEE1441_RS43630 or SEEE1441_RS24440 or (SEEE1441_RS25950 or SEEE1441_RS43630)

8. Hydrolysis of L-methionyl-L-alanine, EC 3.4.11.23
   H2O + L-methionyl-L-alanine <-> L-alanine + L-methionine  (cytosol)
   Genes: SEEE1441_RS30630 or SEEE1441_RS25700 or SEEE1441_RS44255 or SEEE1441_RS31795 or SEEE1441_RS43630 or SEEE1441_RS24440 or (SEEE1441_RS43630 or SEEE1441_RS25950)

9. Hydrolysis of Glycyl-L-methionine, EC 3.4.11.23
   Glycyl-L-methionine + H2O <-> Glycine + L-methionine  (cytosol)
   Genes: SEEE1441_RS30630 or SEEE1441_RS25700 or SEEE1441_RS44255 or SEEE1441_RS31795 or SEEE1441_RS43630 or SEEE1441_RS24440 or (SEEE1441_RS25950 or SEEE1441_RS43630)

10. Hydrolysis of Glycyl-L-asparagine, EC 3.4.11.23
   Glycyl-L-asparagine + H2O <-> L-asparagine + Glycine  (cytosol)
   Genes: SEEE1441_RS30630 or SEEE1441_RS25700 or SEEE1441_RS44255 or SEEE1441_RS31795 or SEEE1441_RS43630 or SEEE1441_RS24440 or (SEEE1441_RS25950 or SEEE1441_RS43630)

11. Hydrolysis of Glycyl-L-aspartate, EC 3.4.11.23
   Glycyl-L-aspartate + H2O <-> L-aspartate + Glycine  (cytosol)
   Genes: SEEE1441_RS30630 or SEEE1441_RS25700 or SEEE1441_RS44255 or SEEE1441_RS31795 or SEEE1441_RS43630 or SEEE1441_RS24440 or (SEEE1441_RS43630 or SEEE1441_RS25950)

12. Hydrolysis of Glycyl-L-glutamine, EC 3.4.11.23
   Glycyl-L-glutamine + H2O <-> L-glutamine + Glycine  (cytosol)
   Genes: SEEE1441_RS30630 or SEEE1441_RS25700 or SEEE1441_RS44255 or SEEE1441_RS31795 or SEEE1441_RS43630 or SEEE1441_RS24440 or (SEEE1441_RS25950 or SEEE1441_RS43630)

13. Hydrolysis of Glycyl-L-glutamate, EC 3.4.11.23
   Glycyl-L-glutamate + H2O <-> L-glutamate + Glycine  (cytosol)
   Genes: SEEE1441_RS30630 or SEEE1441_RS25700 or SEEE1441_RS44255 or SEEE1441_RS31795 or SEEE1441_RS43630 or SEEE1441_RS24440 or (SEEE1441_RS25950 or SEEE1441_RS43630)

14. Hydrolysis of Glycylleucine, EC 3.4.11.2
   Glycylleucine + H2O <-> Glycine + L-leucine  (cytosol)
   Genes: SEEE1441_RS30630 or SEEE1441_RS25700 or SEEE1441_RS44255 or SEEE1441_RS31795 or SEEE1441_RS43630 or SEEE1441_RS24440 or (SEEE1441_RS43630 or SEEE1441_RS25950)

15. Hydrolysis of Glycylphenylalanine, EC 3.4.11.2
   Glycylphenylalanine + H2O <-> Glycine + L-phenylalanine  (cytosol)
   Genes: SEEE1441_RS30630 or SEEE1441_RS25700 or SEEE1441_RS44255 or SEEE1441_RS31795 or SEEE1441_RS43630 or SEEE1441_RS24440 or (SEEE1441_RS43630 or SEEE1441_RS25950)

16. Hydrolysis of Prolylglycine, EC 3.4.13.18
   Glycylproline + H2O <-> Glycine + L-proline  (cytosol)
   Genes: SEEE1441_RS30630 or SEEE1441_RS25700 or SEEE1441_RS44255 or SEEE1441_RS31795 or SEEE1441_RS43630 or SEEE1441_RS24440 or (SEEE1441_RS25950 or SEEE1441_RS43630)

17. Hydrolysis of Glycyl-L-tyrosine, EC 3.4.11.23
   Glycyl-L-tyrosine + H2O <-> Glycine + L-tyrosine  (cytosol)
   Genes: SEEE1441_RS30630 or SEEE1441_RS25700 or SEEE1441_RS44255 or SEEE1441_RS31795 or SEEE1441_RS43630 or SEEE1441_RS24440 or (SEEE1441_RS43630 or SEEE1441_RS25950)

18. Gly-Cys aminopeptidase
   Gly-Cys + H2O -> L-cysteine + Glycine  (cytosol)
   Genes: SEEE1441_RS30630 or SEEE1441_RS25700 or SEEE1441_RS44255 or SEEE1441_RS31795 or SEEE1441_RS43630 or SEEE1441_RS24440 or (SEEE1441_RS43630 or SEEE1441_RS25950)